Reactions with no subsystem in an organism or community that the file does not name (part 2 of 2)
Subsystem of P2_E7 (Mvgnu/glyclact), a genome-scale metabolic model of an organism or community that the file does not name. It holds 431 reactions and 18 genes.

196. Glycerophosphoserine exchange (EX_g3ps_e)
   Glycerophosphoserine <->  (extracellular space)

197. D-Glucose 6-phosphate exchange (EX_g6p_e)
   D-Glucose 6-phosphate <->  (extracellular space)

198. Alpha-D-Galactose 1-phosphate exchange (EX_gal1p_e)
   Alpha-D-Galactose 1-phosphate <->  (extracellular space)

199. Beta D-Galactose exchange (EX_gal_bD_e)
   Beta D-Galactose <->  (extracellular space)

200. D-Galactose exchange (EX_gal_e)
   D-Galactose <->  (extracellular space)

201. D Galactosamine exchange (EX_galam_e)
   D Galactosamine C6H13NO5 <->  (extracellular space)

202. D-Galactarate exchange (EX_galct__D_e)
   D-Galactarate <->  (extracellular space)

203. D-Galactonate exchange (EX_galctn__D_e)
   D-Galactonate <->  (extracellular space)

204. L-Galactonate exchange (EX_galctn__L_e)
   L-Galactonate <->  (extracellular space)

205. Galactitol exchange (EX_galt_e)
   Galactitol <->  (extracellular space)

206. D-Galacturonate exchange (EX_galur_e)
   D-Galacturonate <->  (extracellular space)

207. D-Glucosamine 6-phosphate exchange (EX_gam6p_e)
   D-Glucosamine 6-phosphate <->  (extracellular space)

208. D-Glucosamine exchange (EX_gam_e)
   D-Glucosamine <->  (extracellular space)

209. GDP exchange (EX_gdp_e)
   GDP <->  (extracellular space)

210. D-Glucose exchange (EX_glc__D_e)
   D-Glucose <->  (extracellular space)

211. D-Gluconate exchange (EX_glcn_e)
   D-Gluconate <->  (extracellular space)

212. D-Glucarate exchange (EX_glcr_e)
   D-Glucarate <->  (extracellular space)

213. D-Glucuronate 1-phosphate exchange (EX_glcur1p_e)
   D-Glucuronate 1-phosphate <->  (extracellular space)

214. D-Glucuronate exchange (EX_glcur_e)
   D-Glucuronate <->  (extracellular space)

215. L-Glutamine exchange (EX_gln__L_e)
   L-Glutamine <->  (extracellular space)

216. L-Glutamate exchange (EX_glu__L_e)
   L-Glutamate <->  (extracellular space)

217. Beta-1,3/1,4-glucan (Barley, n=4, Glc beta1->3,4 Glc) exchange (EX_glucan4_e)
   Beta-1,3/1,4-glucan (Barley, n=4, Glc beta1->3,4 Glc) <->  (extracellular space)

218. Beta-1,3/1,4-glucan (Barley, n=6, Glc beta1->3,4 Glc) exchange (EX_glucan6_e)
   Beta-1,3/1,4-glucan (Barley, n=6, Glc beta1->3,4 Glc) <->  (extracellular space)

219. Glutarate exchange (EX_glutar_e)
   Glutarate <->  (extracellular space)

220. Gly asn L exchange (EX_gly_asn__L_e)
   Gly asn L <->  (extracellular space)

221. Gly asp L exchange (EX_gly_asp__L_e)
   Gly asp L <->  (extracellular space)

222. Gly-cys exchange (EX_gly_cys_e)
   Gly-Cys <->  (extracellular space)

223. Glycine exchange (EX_gly_e)
   Glycine <->  (extracellular space)

224. EX_gly_gln_e
   Gly-Gln <->  (extracellular space)

225. Gly glu L exchange (EX_gly_glu__L_e)
   Gly glu L <->  (extracellular space)

226. EX_gly_leu_e
   Gly-Leu <->  (extracellular space)

227. Gly-met exchange (EX_gly_met_e)
   Gly-Met <->  (extracellular space)

228. Gly-Phe exchange (EX_gly_phe_e)
   Gly-Phe <->  (extracellular space)

229. Gly pro L exchange (EX_gly_pro__L_e)
   Gly pro L C7H12N2O3 <->  (extracellular space)

230. Gly-tyr exchange (EX_gly_tyr_e)
   Gly-Tyr <->  (extracellular space)

231. Glycine betaine exchange (EX_glyb_e)
   Glycine betaine <->  (extracellular space)

232. Glycerol 2-phosphate exchange (EX_glyc2p_e)
   Glycerol 2-phosphate <->  (extracellular space)

233. Glycerol 3-phosphate exchange (EX_glyc3p_e)
   Glycerol 3-phosphate <->  (extracellular space)

234. (R)-Glycerate exchange (EX_glyc__R_e)
   (R)-Glycerate <->  (extracellular space)

235. Glycerol exchange (EX_glyc_e)
   Glycerol <->  (extracellular space)

236. Glycolate exchange (EX_glyclt_e)
   Glycolate <->  (extracellular space)

237. L glycinylglutamine exchange (EX_glygln_e)
   L glycinylglutamine <->  (extracellular space)

238. L glycinylglutamate exchange (EX_glyglu_e)
   L glycinylglutamate <->  (extracellular space)

239. EX_glyglygln_e
   Glycine-glycine-glutamine tripeptide <->  (extracellular space)

240. L Glycinylmethionine exchange (EX_glymet_e)
   L Glycinylmethionine <->  (extracellular space)

241. Exchange reaction for glycylphenylalaine (EX_glyphe_e)
   Glycylphenylalanine <->  (extracellular space)

242. L glycinylserine exchange (EX_glyser_e)
   L glycinylserine <->  (extracellular space)

243. GMP exchange (EX_gmp_e)
   GMP <->  (extracellular space)

244. Guanosine exchange (EX_gsn_e)
   Guanosine <->  (extracellular space)

245. Reduced glutathione exchange (EX_gthrd_e)
   Reduced glutathione <->  (extracellular space)

246. GTP exchange (EX_gtp_e)
   GTP <->  (extracellular space)

247. Guanine exchange (EX_gua_e)
   Guanine <->  (extracellular space)

248. L-gulonate Exchange (EX_guln__L_e)
   L-gulonate <->  (extracellular space)

249. H2 exchange (EX_h2_e)
   Hydrogen <->  (extracellular space)

250. Hydrogen peroxide exchange (EX_h2o2_e)
   Hydrogen peroxide <->  (extracellular space)

251. H2O exchange (EX_h2o_e)
   H2O <->  (extracellular space)

252. Hydrogen sulfide exchange (EX_h2s_e)
   Hydrogen sulfide <->  (extracellular space)

253. H+ exchange (EX_h_e)
   H+ <->  (extracellular space)

254. Hexadecanoate (n-C16:0) exchange (EX_hdca_e)
   Hexadecanoate (n-C16:0) <->  (extracellular space)

255. Hexadecenoate (n-C16:1) exchange (EX_hdcea_e)
   Hexadecenoate (n-C16:1) <->  (extracellular space)

256. EX_hia_e
   3-[(3aS,4S,5R,7aS)-5-hydroxy-7a-methyl-1-oxo-octahydro-1H-indene-4-carboxylate <->  (extracellular space)

257. L-Histidine exchange (EX_his__L_e)
   L-Histidine <->  (extracellular space)

258. L histidinylglycine exchange (EX_hisgly_e)
   L histidinylglycine <->  (extracellular space)

259. L histidinylhistidine exchange (EX_hishis_e)
   L histidinylhistidine <->  (extracellular space)

260. L-Homoserine exchange (EX_hom__L_e)
   L-Homoserine <->  (extracellular space)

261. Hexanoate (n-C6:0) exchange (EX_hxa_e)
   Hexanoate (n-C6:0) <->  (extracellular space)

262. Hypoxanthine exchange (EX_hxan_e)
   Hypoxanthine <->  (extracellular space)

263. Isobutyrate exchange (EX_ibt_e)
   Isobutyrate <->  (extracellular space)

264. Isocitrate exchange (EX_icit_e)
   Isocitrate <->  (extracellular space)

265. L-Idonate exchange (EX_idon__L_e)
   L-Idonate <->  (extracellular space)

266. L-Isoleucine exchange (EX_ile__L_e)
   L-Isoleucine <->  (extracellular space)

267. IMP exchange (EX_imp_e)
   IMP <->  (extracellular space)

268. EX ind3ac LPAREN e RPAREN (EX_ind3ac_e)
   Indole 3 acetate <->  (extracellular space)

269. Indole exchange (EX_indole_e)
   Indole <->  (extracellular space)

270. Myo-Inositol exchange (EX_inost_e)
   Myo-Inositol <->  (extracellular space)

271. Isethionic acid exchange (EX_isetac_e)
   Isethionic acid <->  (extracellular space)

272. EX_istfrnA_e
   Iron bound extracellular staphyloferrin A <->  (extracellular space)

273. EX_istfrnB_e
   Iron bound extracellular staphyloferrin B <->  (extracellular space)

274. K+ exchange (EX_k_e)
   Potassium <->  (extracellular space)

275. D-lactate exchange (EX_lac__D_e)
   D-Lactate <->  (extracellular space)

276. L-Lactate exchange (EX_lac__L_e)
   L-Lactate <->  (extracellular space)

277. Lactose exchange (EX_lcts_e)
   Lactose <->  (extracellular space)

278. L-Leucine exchange (EX_leu__L_e)
   L-Leucine <->  (extracellular space)

279. Exchange reaction for leucylleucine (EX_leuleu_e)
   Leucylleucine <->  (extracellular space)

280. Lipoate exchange (EX_lipoate_e)
   Lipoate <->  (extracellular space)

281. Laminaribiose exchange (EX_lmn2_e)
   Laminaribiose <->  (extracellular space)

282. L-Lysine exchange (EX_lys__L_e)
   L-Lysine <->  (extracellular space)

283. EX_lysglugly_e
   Lysine-glutamine-glycine tripeptide <->  (extracellular space)

284. L-Lyxose exchange (EX_lyx__L_e)
   L-Lyxose <->  (extracellular space)

285. EX m xyl LPAREN e RPAREN (EX_m_xyl_e)
   M-Xylene <->  (extracellular space)

286. D-Malate exchange (EX_mal__D_e)
   D-Malate <->  (extracellular space)

287. L-Malate exchange (EX_mal__L_e)
   L-Malate <->  (extracellular space)

288. Maltose exchange (EX_malt_e)
   Maltose <->  (extracellular space)

289. Maltohexaose exchange (EX_malthx_e)
   Maltohexaose <->  (extracellular space)

290. Maltotriose exchange (EX_malttr_e)
   Maltotriose <->  (extracellular space)

291. D-Mannose 6-phosphate exchange (EX_man6p_e)
   D-Mannose 6-phosphate <->  (extracellular space)

292. D-Mannose exchange (EX_man_e)
   D-Mannose <->  (extracellular space)

293. 2(alpha-D-Mannosyl)-D-glycerate exchange (EX_manglyc_e)
   2(alpha-D-Mannosyl)-D-glycerate <->  (extracellular space)

294. Mannotetraose exchange (EX_manttr_e)
   Mannotetraose <->  (extracellular space)

295. Melibiose exchange (EX_melib_e)
   Melibiose <->  (extracellular space)

296. Methanol exchange (EX_meoh_e)
   Methanol <->  (extracellular space)

297. Met L ala L exchange (EX_met_L_ala__L_e)
   Met L ala L C8H16N2O3S <->  (extracellular space)

298. D-Methionine exchange (EX_met__D_e)
   D-Methionine <->  (extracellular space)

299. L-Methionine exchange (EX_met__L_e)
   L-Methionine <->  (extracellular space)

300. 1-O-methyl-Beta-D-glucuronate exchange (EX_metglcur_e)
   1-O-methyl-Beta-D-glucuronate <->  (extracellular space)

301. L methionine R oxide exchange (EX_metox__R_e)
   L methionine R oxide <->  (extracellular space)

302. L Methionine S oxide exchange (EX_metox_e)
   L Methionine S oxide <->  (extracellular space)

303. L-methionine-R-sulfoxide exchange (EX_metsox_R__L_e)
   L-methionine-R-sulfoxide <->  (extracellular space)

304. L-Methionine S-oxide exchange (EX_metsox_S__L_e)
   L-Methionine Sulfoxide <->  (extracellular space)

305. Mg exchange (EX_mg2_e)
   Magnesium <->  (extracellular space)

306. S-Methyl-L-methionine exchange (EX_mmet_e)
   S-Methyl-L-methionine <->  (extracellular space)

307. Mn2+ exchange (EX_mn2_e)
   Manganese <->  (extracellular space)

308. D-Mannitol exchange (EX_mnl_e)
   D-Mannitol <->  (extracellular space)

309. Molybdate exchange (EX_mobd_e)
   Molybdate <->  (extracellular space)

310. Methanesulfonate exchange (EX_mso3_e)
   Methanesulfonate <->  (extracellular space)

311. (2R,4S)-2-methyl-2,3,3,4-tetrahydroxytetrahydrofuran exchange (EX_mththf_e)
   (2R,4S)-2-methyl-2,3,3,4-tetrahydroxytetrahydrofuran <->  (extracellular space)

312. Nitrous oxide exchange (EX_n2o_e)
   Nitrous oxide <->  (extracellular space)

313. Nicotinate exchange (EX_nac_e)
   Nicotinate <->  (extracellular space)

314. Ammonia exchange (EX_nh4_e)
   Ammonium <->  (extracellular space)

315. NMN exchange (EX_nmn_e)
   NMN <->  (extracellular space)

316. Nitrite exchange (EX_no2_e)
   Nitrite <->  (extracellular space)

317. Nitrate exchange (EX_no3_e)
   Nitrate <->  (extracellular space)

318. Nitric oxide exchange (EX_no_e)
   Nitric oxide <->  (extracellular space)

319. O2 exchange (EX_o2_e)
   O2 <->  (extracellular space)

320. Superoxide anion exchange (EX_o2s_e)
   Superoxide anion <->  (extracellular space)

321. Oxaloacetate exchange (EX_oaa_e), EC 5.3.2.2
   Oxaloacetate <->  (extracellular space)

322. Octadecanoate (n-C18:0) exchange (EX_ocdca_e)
   Octadecanoate (n-C18:0) <->  (extracellular space)

323. Octadecenoate (n-C18:1) exchange (EX_ocdcea_e)
   Octadecenoate (n-C18:1) <->  (extracellular space)

324. Octanoate (n-C8:0) exchange (EX_octa_e)
   Octanoate (n-C8:0) <->  (extracellular space)

325. Ornithine exchange (EX_orn_e)
   Ornithine <->  (extracellular space)

326. Orotate exchange (EX_orot_e)
   Orotate <->  (extracellular space)

327. Oxalate exchange (EX_oxa_e)
   Oxalate <->  (extracellular space)

328. EX p xyl LPAREN e RPAREN (EX_p_xyl_e)
   P-methyltoluene <->  (extracellular space)

329. Phenylacetic acid exchange (EX_pac_e)
   Phenylacetic acid <->  (extracellular space)

330. Phenylacetaldehyde exchange (EX_pacald_e)
   Phenylacetaldehyde <->  (extracellular space)

331. Phenylethyl alcohol exchange (EX_pea_e)
   Phenylethyl alcohol <->  (extracellular space)

332. Phenethylamine exchange (EX_peamn_e)
   Phenethylamine <->  (extracellular space)

333. Penicillin G exchange (EX_peng_e)
   Penicillin G C16H18N2O4S <->  (extracellular space)

334. L-Phenylalanine exchange (EX_phe__L_e)
   L-Phenylalanine <->  (extracellular space)

335. Protoheme exchange (EX_pheme_e)
   Protoheme <->  (extracellular space)

336. Phosphate exchange (EX_pi_e)
   Phosphate <->  (extracellular space)

337. EX pime LPAREN e RPAREN (EX_pime_e)
   Pimelate <->  (extracellular space)

338. (R)-Pantothenate exchange (EX_pnto__R_e)
   (R)-Pantothenate <->  (extracellular space)

339. Propionate exchange (EX_ppa_e)
   Propionate (n-C3:0) <->  (extracellular space)

340. Propanal exchange (EX_ppal_e)
   Propanal <->  (extracellular space)

341. Propanoyl phosphate exchange (EX_ppap_e)
   Propanoyl phosphate <->  (extracellular space)

342. EX_ppat_e
   Phosphonate <->  (extracellular space)

343. Phenylpropanoate exchange (EX_pppn_e)
   Phenylpropanoate <->  (extracellular space)

344. Phosphonate exchange (EX_ppt_e)
   Phosphonate <->  (extracellular space)

345. L-Proline exchange (EX_pro__L_e)
   L-Proline <->  (extracellular space)

346. L-Prolinylglycine exchange (EX_progly_e)
   L-Prolinylglycine <->  (extracellular space)

347. O-Phospho-L-serine exchange (EX_pser__L_e)
   O-Phospho-L-serine <->  (extracellular space)

348. EX_psuri_e
   Pseudouridine <->  (extracellular space)

349. Pentanoate exchange (EX_pta_e)
   Pentanoate <->  (extracellular space)

350. Putrescine exchange (EX_ptrc_e)
   Putrescine <->  (extracellular space)

351. Pyridoxamine exchange (EX_pydam_e)
   Pyridoxamine <->  (extracellular space)

352. Pyridoxal exchange (EX_pydx_e)
   Pyridoxal <->  (extracellular space)

353. Pyridoxine exchange (EX_pydxn_e)
   Pyridoxine <->  (extracellular space)

354. Pyoverdine  P putida specific  exchange (EX_pyovd_kt_e)
   Pyoverdine P putida specific <->  (extracellular space)

355. Pyruvate exchange (EX_pyr_e)
   Pyruvate <->  (extracellular space)

356. Quinate exchange (EX_quin_e)
   Quinate <->  (extracellular space)

357. Alpha-D-Ribose 5-phosphate exchange (EX_r5p_e)
   Alpha-D-Ribose 5-phosphate <->  (extracellular space)

358. Raffinose exchange (EX_raffin_e)
   Raffinose <->  (extracellular space)

359. Ribitol exchange (EX_rbt_e)
   Ribitol <->  (extracellular space)

360. D-Ribose exchange (EX_rib__D_e)
   D-Ribose <->  (extracellular space)

361. L-Rhamnose exchange (EX_rmn_e)
   L-Rhamnose <->  (extracellular space)

362. 4-Hydroxy-benzyl alcohol exchange (EX_salc_e)
   Salicylate <->  (extracellular space)

363. Salmochelin-S2-Fe-III Exchange (EX_salchs2fe_e)
   Salmochelin-S2-Fe-III <->  (extracellular space)

364. Salmochelin S4 exchange (EX_salchs4_e)
   Salmochelin-S4 <->  (extracellular space)

365. Salmochelin S4 Fe III exchange (EX_salchs4fe_e)
   Salmochelin-S4-Fe-III <->  (extracellular space)

366. Salmochelin SX exchange (EX_salchsx_e)
   Salmochelin-SX <->  (extracellular space)

367. D-Sorbitol exchange (EX_sbt__D_e)
   D-Sorbitol <->  (extracellular space)

368. Selenate exchange (EX_sel_e)
   Selenate <->  (extracellular space)

369. D-Serine exchange (EX_ser__D_e)
   D-Serine <->  (extracellular space)

370. L-Serine exchange (EX_ser__L_e)
   L-Serine <->  (extracellular space)

371. EX_serglugly_e
   Serine-glutamine-glycine tripeptide <->  (extracellular space)

372. Siroheme exchange (EX_sheme_e)
   Siroheme <->  (extracellular space)

373. Shikimate exchange (EX_skm_e)
   Shikimate <->  (extracellular space)

374. Selenite exchange (EX_slnt_e)
   Selenite <->  (extracellular space)

375. Sulfite exchange (EX_so3_e)
   Sulfite <->  (extracellular space)

376. Sulfate exchange (EX_so4_e)
   Sulfate <->  (extracellular space)

377. Spermidine exchange (EX_spmd_e)
   Spermidine <->  (extracellular space)

378. EX_stfrnA_e
   Staphyloferrin A <->  (extracellular space)

379. EX_stfrnB_e
   Staphyloferrin B <->  (extracellular space)

380. Succinate exchange (EX_succ_e)
   Succinate <->  (extracellular space)

381. Sucrose exchange (EX_sucr_e)
   Sucrose <->  (extracellular space)

382. Sulfoacetate exchange (EX_sulfac_e)
   Sulfoacetate <->  (extracellular space)

383. D Tagatose exchange (EX_tag__D_e)
   D-Tagatose <->  (extracellular space)

384. D-tartrate exchange (EX_tartr__D_e)
   D-tartrate <->  (extracellular space)

385. L-tartrate exchange (EX_tartr__L_e)
   L-tartrate <->  (extracellular space)

386. Taurine exchange (EX_taur_e)
   Taurine <->  (extracellular space)

387. Thiocyanate exchange (EX_tcynt_e)
   Thiocyanate <->  (extracellular space)

388. Tetrathionate exchange (EX_tet_e)
   Tetrathionate <->  (extracellular space)

389. EX_tgt_e
   Tagatose <->  (extracellular space)

390. Thiamin exchange (EX_thm_e)
   Thiamin <->  (extracellular space)

391. L-Threonine exchange (EX_thr__L_e)
   L-Threonine <->  (extracellular space)

392. L-Threonine O-3-phosphate exchange (EX_thrp_e)
   L-Threonine O-3-phosphate <->  (extracellular space)

393. Thymine exchange (EX_thym_e)
   Thymine <->  (extracellular space)

394. Thymidine exchange (EX_thymd_e)
   Thymidine <->  (extracellular space)

395. Trimethylamine exchange (EX_tma_e)
   Trimethylamine <->  (extracellular space)

396. Trimethylamine N-oxide exchange (EX_tmao_e)
   Trimethylamine N-oxide <->  (extracellular space)

397. 2 4 6 Trinitrotoluene exchange (EX_tnt_e)
   2 4 6 Trinitrotoluene <->  (extracellular space)

398. EX tol LPAREN e RPAREN (EX_tol_e)
   Toluene <->  (extracellular space)

399. Trehalose exchange (EX_tre_e)
   Trehalose <->  (extracellular space)

400. L-Tryptophan exchange (EX_trp__L_e)
   L-Tryptophan <->  (extracellular space)

401. Thiosulfate exchange (EX_tsul_e)
   Thiosulfate <->  (extracellular space)

402. Tetradecanoate (n-C14:0) exchange (EX_ttdca_e)
   Tetradecanoate (n-C14:0) <->  (extracellular space)

403. Tetradecenoate (n-C14:1) exchange (EX_ttdcea_e)
   Tetradecenoate (n-C14:1) <->  (extracellular space)

404. Tyramine exchange (EX_tym_e)
   Tyramine <->  (extracellular space)

405. L-Tyrosine exchange (EX_tyr__L_e)
   L-Tyrosine <->  (extracellular space)

406. Phosphotyrosine exchange (EX_tyrp_e)
   Phosphotyrosine <->  (extracellular space)

407. EX_uaccg_e
   UDP-N-acetyl-3-O-(1-carboxyvinyl)-D-glucosamine <->  (extracellular space)

408. UDP-N-acetyl-D-glucosamine exchange (EX_uacgam_e)
   UDP-N-acetyl-D-glucosamine <->  (extracellular space)

409. Undecaprenyl phosphate exchange (EX_udcpp_e)
   Undecaprenyl phosphate <->  (extracellular space)

410. UDP-N-acetyl-D-galactosamine exchange (EX_udpacgal_e)
   UDP-N-acetyl-D-galactosamine <->  (extracellular space)

411. UDPglucose exchange (EX_udpg_e)
   UDPglucose <->  (extracellular space)

412. UDPgalactose exchange (EX_udpgal_e)
   UDPgalactose <->  (extracellular space)

413. UDP-D-glucuronate exchange (EX_udpglcur_e)
   UDP-D-glucuronate <->  (extracellular space)

414. UMP exchange (EX_ump_e)
   UMP <->  (extracellular space)

415. Uracil exchange (EX_ura_e)
   Uracil <->  (extracellular space)

416. Urate exchange (EX_urate_e)
   Urate <->  (extracellular space)

417. Urea exchange (EX_urea_e)
   Urea <->  (extracellular space)

418. Uridine exchange (EX_uri_e)
   Uridine <->  (extracellular space)

419. Vaccenic acid exchange (EX_vacc_e)
   Vaccenic acid <->  (extracellular space)

420. L-Valine exchange (EX_val__L_e)
   L-Valine <->  (extracellular space)

421. EX vanln LPAREN e RPAREN (EX_vanln_e)
   Vanillin <->  (extracellular space)

422. EX vanlt LPAREN e RPAREN (EX_vanlt_e)
   Vanillate <->  (extracellular space)

423. Xanthine exchange (EX_xan_e)
   Xanthine <->  (extracellular space)

424. Xanthosine 5'-phosphate exchange (EX_xmp_e)
   Xanthosine 5'-phosphate <->  (extracellular space)

425. Xanthosine exchange (EX_xtsn_e)
   Xanthosine <->  (extracellular space)

426. Xylotriose exchange (EX_xyl3_e)
   Xylotriose <->  (extracellular space)

427. D-Xylose exchange (EX_xyl__D_e)
   D-Xylose <->  (extracellular space)

428. Xylan (4 backbone units, 1 glcur side chain) exchange (EX_xylan4_e)
   Xylan (4 backbone units, 1 glcur side chain) <->  (extracellular space)

429. Xylobiose exchange (EX_xylb_e)
   Xylobiose <->  (extracellular space)

430. L-Xylulose exchange (EX_xylu__L_e)
   L-Xylulose <->  (extracellular space)

431. Zinc exchange (EX_zn2_e)
   Zinc <->  (extracellular space)